One subsystem of Path2Models BMID000000141380, a genome-scale metabolic model of Granulicella tundricola MP5ACTX9: 7 reactions and 6 genes.
The model assigns no subsystems; reactions are grouped by the KEGG pathway of their KEGG reaction, so a group may be only a fragment of its pathway. Arrows are two-way because the pipeline did not curate directions.

1. Pyridoxamine:oxygen oxidoreductase (deaminating), EC 1.4.3.5
   H2O + dioxygen + pyridoxaminium(1+) ⇌ NH4(+) + hydrogen peroxide + pyridoxal  (intracellular)
   Genes: AciX9_2501
   KEGG R01710

2. Pyridoxamine-5'-phosphate:oxygen oxidoreductase (deaminating), EC 1.4.3.5
   H2O + pyridoxamine 5'-phosphate(1-) + dioxygen ⇌ NH4(+) + pyridoxal 5'-phosphate + hydrogen peroxide  (intracellular)
   Genes: AciX9_2501
   KEGG R00277

3. Pyridoxal 5-phosphate synthase, EC 4.3.3.6
   H(+) + pyridoxal 5'-phosphate + 3 H2O + L-glutamate + phosphate ⇌ D-ribulose 5-phosphate(2-) + L-glutamine zwitterion + D-glyceraldehyde 3-phosphate  (intracellular)
   Genes: AciX9_1505 or AciX9_1511
   KEGG R07456

4. Pyridoxine 5-phosphate:oxygen oxidoreductase, EC 1.4.3.5
   dioxygen + pyridoxine 5'-phosphate(2-) ⇌ pyridoxal 5'-phosphate + hydrogen peroxide  (intracellular)
   Genes: AciX9_2501
   KEGG R00278

5. Pyridoxine:oxygen oxidoreductase (deaminating), EC 1.1.3.12, 1.4.3.5
   dioxygen + pyridoxine ⇌ hydrogen peroxide + pyridoxal  (intracellular)
   Genes: AciX9_2501
   KEGG R01711

6. Pyridoxine:NADP+ 4-oxidoreductase, EC 1.1.1.65
   H(+) + pyridoxal + NADPH ⇌ pyridoxine + NADP(+)  (intracellular)
   Genes: AciX9_2501
   KEGG R01708

7. O-Phospho-4-hydroxy-L-threonine phospho-lyase (adding water), EC 4.2.3.1
   H2O + 4-(phosphonooxy)-L-threonine ⇌ 4-hydroxy-L-threonine + phosphate  (intracellular)
   Genes: AciX9_1414 or AciX9_1786 or AciX9_2980
   KEGG R05086

Subsystem: Vitamin B6 metabolism